Pathway: Metabolic pathways - Vibrio sp. sp1 (part 8 of 8)
KEGG pathway vip01100
Organism: Vibrio sp. sp1 (Prokaryotes > Bacteria > other Gammaproteobacteria > Vibrio)
Derived from the reference map by orthology, which does not show that the pathway is active here.

## Further reactions
* Glutathione <=> R-S-Glutathione. RX + Glutathione <=> Halide + R-S-Glutathione (R03522, EC 2.5.1.18). Catalysed by glutathione S-transferase: H9L11_18830, H9L11_20195.
* R-S-Glutathione <=> R-S-Cysteinylglycine. R-S-Glutathione + H2O <=> R-S-Cysteinylglycine + L-Glutamate (R03916, EC 2.3.2.2). Catalysed by gamma-glutamyltranspeptidase / glutathione hydrolase: ggt.
* R-S-Cysteinylglycine <=> S-Substituted L-cysteine. R-S-Cysteinylglycine + H2O <=> S-Substituted L-cysteine + Glycine (R04951, EC 3.4.11.1, 3.4.11.2, 3.4.11.23, 3.4.13.-). Catalysed by leucyl aminopeptidase: pepA; aminopeptidase N: pepN; dipeptidase D: H9L11_10360; PepB aminopeptidase: pepB.
* Glutathione disulfide <=> Glutathione. 2 Glutathione + NADP+ <=> Glutathione disulfide + NADPH + H+ (R00115, EC 1.8.1.7). Catalysed by glutathione reductase (NADPH): gorA (H9L11_07170).
* Glutathione disulfide <=> Glutathione. Hydrogen peroxide + 2 Glutathione <=> Glutathione disulfide + 2 H2O (R00274, EC 1.11.1.9). Catalysed by glutathione peroxidase: H9L11_23185.
* Glutathione disulfide <=> Glutathione. 2 Glutathione + ROOH <=> Glutathione disulfide + H2O + ROH (R12578, EC 1.11.1.27). Catalysed by glutathione-dependent peroxiredoxin: H9L11_04985; glutaredoxin/glutathione-dependent peroxiredoxin: H9L11_23285.
* Tetrathionate <=> Thiosulfate. Tetrathionate + 2 e- <=> 2 Thiosulfate (R10150). Catalysed by tetrathionate reductase subunit A: ttrA (H9L11_01290); tetrathionate reductase subunit B: H9L11_01280; tetrathionate reductase subunit C: nrfD (H9L11_01285).
* (R)-2,3-Dihydroxypropane-1-sulfonate <=> (2R)-3-Sulfolactate. (R)-2,3-Dihydroxypropane-1-sulfonate + 2 NAD+ + H2O <=> (2R)-3-Sulfolactate + 2 NADH + 2 H+ (R09545, EC 1.1.1.308). Catalysed by sulfopropanediol 3-dehydrogenase: hisD (H9L11_17675).
* Nitroalkane <=> Nitrite. Ethylnitronate + Oxygen + Reduced FMN <=> Acetaldehyde + Nitrite + FMN + H2O (R00025, EC 1.13.12.16). Catalysed by nitronate monooxygenase: H9L11_15795.
* 4-Hydroxy-2-oxoglutarate <=> Glyoxylate. 4-Hydroxy-2-oxoglutarate <=> Pyruvate + Glyoxylate (R00470, EC 4.1.3.42). Catalysed by 2-dehydro-3-deoxyphosphogluconate aldolase / (4S)-4-hydroxy-2-oxoglutarate aldolase: H9L11_07155, H9L11_20325.
* L-Asparagine <=> L-Aspartate. L-Asparagine + H2O <=> L-Aspartate + Ammonia (R00485, EC 3.5.1.1). Catalysed by L-asparaginase: ansA (H9L11_01920), ansB (H9L11_15475); L-asparaginase / beta-aspartyl-peptidase: H9L11_05125.
* L-Asparagine <=> L-Aspartate. ATP + L-Aspartate + L-Glutamine + H2O <=> AMP + Diphosphate + L-Asparagine + L-Glutamate (R00578, EC 6.3.5.4). Catalysed by asparagine synthase (glutamine-hydrolysing): asnB (H9L11_07925), asnB (H9L11_11165).
* ITP <=> IDP. ITP + H2O <=> IDP + Orthophosphate (R00719, EC 3.6.1.73). Catalysed by inosine/xanthosine triphosphatase: yjjX (H9L11_09570).
* ITP <=> IMP. ITP + H2O <=> IMP + Diphosphate (R00720, EC 3.6.1.66). Catalysed by XTP/dITP diphosphohydrolase: H9L11_04240; nucleoside triphosphate diphosphatase: mazG.
* ITP <=> IDP. ATP + IDP <=> ADP + ITP (R00722, EC 2.7.4.6). Catalysed by nucleoside-diphosphate kinase: ndk.
* Ethanol <=> Acetaldehyde. Ethanol + NAD+ <=> Acetaldehyde + NADH + H+ (R00754, EC 1.1.1.1). Catalysed by S-(hydroxymethyl)glutathione dehydrogenase / alcohol dehydrogenase: H9L11_16905; acetaldehyde dehydrogenase / alcohol dehydrogenase: adhE; alcohol dehydrogenase: yiaY.
* D-Ribose <=> D-Ribose 5-phosphate. ATP + D-Ribose <=> ADP + D-Ribose 5-phosphate (R01051, EC 2.7.1.15). Catalysed by ribokinase: rbsK (H9L11_22055).
* ADP-ribose <=> D-Ribose 5-phosphate. ADP-ribose + H2O <=> AMP + D-Ribose 5-phosphate (R01054, EC 3.6.1.13, 3.6.1.-). Catalysed by ADP-ribose diphosphatase: nudF (H9L11_08955), H9L11_20660; ADP compounds hydrolase: nudE (H9L11_07535).
* Butanal <=> Butanoyl-CoA. Butanal + CoA + NAD+ <=> Butanoyl-CoA + NADH + H+ (R01172, EC 1.2.1.10). Catalysed by acetaldehyde dehydrogenase / alcohol dehydrogenase: adhE.
* O-Acetyl-L-homoserine <=> L-Homocysteine. O-Acetyl-L-homoserine + Hydrogen sulfide <=> L-Homocysteine + Acetate (R01287, EC 2.5.1.49). Catalysed by O-acetylhomoserine (thiol)-lyase: H9L11_10105.
* 5-Methylcytosine <=> Thymine. 5-Methylcytosine + H2O <=> Thymine + Ammonia (R01411, EC 3.5.4.1). Catalysed by cytosine/creatinine deaminase: H9L11_23155.
* Cob(I)alamin <=> Cobamide coenzyme. ATP + Cob(I)alamin <=> Triphosphate + Cobamide coenzyme (R01492, EC 2.5.1.17). Catalysed by cob(I)alamin adenosyltransferase: cobO.
* Deoxycytidine <=> dCMP. dCMP + H2O <=> Deoxycytidine + Orthophosphate (R01664, EC 3.1.3.5, 3.1.3.89, 3.1.3.-). Catalysed by 5'-nucleotidase: H9L11_21275; 5'/3'-nucleotidase: surE; 5'-deoxynucleotidase: yfbR; pyrimidine 5'-nucleotidase: yjjG; 5'-nucleotidase / UDP-sugar diphosphatase: H9L11_10825, H9L11_12920.
* Pyridoxal <=> Pyridoxamine. Pyridoxamine + H2O + Oxygen <=> Pyridoxal + Ammonia + Hydrogen peroxide (R01710, EC 1.4.3.5). Catalysed by pyridoxamine 5'-phosphate oxidase: pdxH.
* Pyridoxal <=> Pyridoxine. Pyridoxine + Oxygen <=> Pyridoxal + Hydrogen peroxide (R01711, EC 1.4.3.5). Catalysed by pyridoxamine 5'-phosphate oxidase: pdxH.
* (R)-S-Lactoylglutathione <=> (R)-Lactate. (R)-S-Lactoylglutathione + H2O <=> Glutathione + (R)-Lactate (R01736, EC 3.1.2.6). Catalysed by hydroxyacylglutathione hydrolase: H9L11_00780, gloB (H9L11_02615).
* O-Acetyl-L-homoserine <=> L-Homoserine. Acetyl-CoA + L-Homoserine <=> CoA + O-Acetyl-L-homoserine (R01776, EC 2.3.1.31). Catalysed by homoserine O-succinyltransferase/O-acetyltransferase: metA.
* D-Glucosamine <=> D-Glucosamine 6-phosphate. ATP + D-Glucosamine <=> ADP + D-Glucosamine 6-phosphate (R01961, EC 2.7.1.8). Catalysed by glucosamine kinase: H9L11_03500.
* O-Acetyl-L-homoserine <=> L-Homocysteine. O-Acetyl-L-homoserine + Thiosulfate + Thioredoxin + H+ <=> L-Homocysteine + Sulfite + Thioredoxin disulfide + Acetate (R02026). Catalysed by cystathionine gamma-synthase: H9L11_05045; O-acetylhomoserine (thiol)-lyase: H9L11_10105.
* Imidazole-4-acetaldehyde <=> Imidazole-4-acetate. Imidazole-4-acetaldehyde + NAD+ + H2O <=> Imidazole-4-acetate + NADH + H+ (R04065, EC 1.2.1.3). Catalysed by aldehyde dehydrogenase (NAD+): H9L11_18765.
* Mannitol <=> D-Mannitol 1-phosphate. D-Mannitol 1-phosphate + H2O <=> Mannitol + Orthophosphate (R02167, EC 3.1.3.22). Catalysed by mannitol-1-/sugar-/sorbitol-6-/2-deoxyglucose-6-phosphatase: hxpB (H9L11_22320).
* D-Mannitol 1-phosphate <=> D-Fructose 6-phosphate. D-Mannitol 1-phosphate + NAD+ <=> D-Fructose 6-phosphate + NADH + H+ (R00758, EC 1.1.1.17). Catalysed by mannitol-1-phosphate 5-dehydrogenase: H9L11_08790.
* (S)-Lactaldehyde <=> Methylglyoxal. (S)-Lactaldehyde + NAD+ <=> Methylglyoxal + NADH + H+ (R10715, EC 1.1.1.6). Catalysed by glycerol dehydrogenase: H9L11_08755.
* Nicotinamide-beta-riboside <=> Nicotinamide. Nicotinamide-beta-riboside + Orthophosphate <=> Nicotinamide + alpha-D-Ribose 1-phosphate (R02294, EC 2.4.2.1). Catalysed by purine-nucleoside phosphorylase: xapA; purine-nucleoside phosphorylase: deoD.
* Nicotinamide-beta-riboside <=> Nicotinamide D-ribonucleotide. Nicotinamide D-ribonucleotide + H2O <=> Nicotinamide-beta-riboside + Orthophosphate (R02323, EC 3.1.3.5). Catalysed by 5'-nucleotidase: H9L11_21275; 5'/3'-nucleotidase: surE; 5'-nucleotidase / UDP-sugar diphosphatase: H9L11_10825, H9L11_12920.
* Nicotinamide D-ribonucleotide <=> NAD+. NAD+ + H2O <=> AMP + Nicotinamide D-ribonucleotide (R00103, EC 3.6.1.22, 3.6.1.9). Catalysed by NAD+ diphosphatase: nudC; nucleoside triphosphate diphosphatase: mazG.
* Nicotinamide D-ribonucleotide <=> NAD+. ATP + Nicotinamide D-ribonucleotide <=> Diphosphate + NAD+ (R00137, EC 2.7.7.18). Catalysed by nicotinate-nucleotide adenylyltransferase: H9L11_19005.
* Nicotinamide D-ribonucleotide <=> Nicotinate D-ribonucleotide. Nicotinamide D-ribonucleotide + H2O <=> Nicotinate D-ribonucleotide + Ammonia (R02322, EC 3.5.1.42). Catalysed by nicotinamide-nucleotide amidase: pncC (H9L11_03860).
* Deoxycytidine <=> Deoxyuridine. Deoxycytidine + H2O <=> Deoxyuridine + Ammonia (R02485, EC 3.5.4.5). Catalysed by cytidine deaminase: cdd.
* Deoxyuridine <=> dUMP. ATP + Deoxyuridine <=> ADP + dUMP (R02099, EC 2.7.1.21). Catalysed by thymidine kinase: H9L11_12685.
* Deoxyuridine <=> dUMP. dUMP + H2O <=> Deoxyuridine + Orthophosphate (R02102, EC 3.1.3.5, 3.1.3.89, 3.1.3.-). Catalysed by 5'-nucleotidase: H9L11_21275; 5'/3'-nucleotidase: surE; 5'-deoxynucleotidase: yfbR; pyrimidine 5'-nucleotidase: yjjG; 5'-nucleotidase / UDP-sugar diphosphatase: H9L11_10825, H9L11_12920.
* Deoxyuridine <=> Uracil. Deoxyuridine + Orthophosphate <=> Uracil + 2-Deoxy-D-ribose 1-phosphate (R02484, EC 2.4.2.3, 2.4.2.4, 2.4.2.1). Catalysed by uridine phosphorylase: udp, H9L11_22035; thymidine phosphorylase: deoA; purine-nucleoside phosphorylase: xapA; purine-nucleoside phosphorylase: deoD.
* (R)-S-Lactoylglutathione <=> Methylglyoxal. (R)-S-Lactoylglutathione <=> Glutathione + Methylglyoxal (R02530, EC 4.4.1.5). Catalysed by lactoylglutathione lyase: gloA (H9L11_01765), H9L11_01980, gloA (H9L11_21670).
* Mannitol <=> D-Mannitol 1-phosphate. Protein N(pi)-phospho-L-histidine + Mannitol <=> Protein histidine + D-Mannitol 1-phosphate (R02704, EC 2.7.1.197). Catalysed by mannitol PTS system EIICBA or EIICB component: H9L11_08795.
* beta-D-Fructose 6-phosphate <=> alpha-D-Glucose 6-phosphate. alpha-D-Glucose 6-phosphate <=> beta-D-Fructose 6-phosphate (R02740, EC 5.3.1.9). Catalysed by glucose-6-phosphate isomerase: pgi.
* 2-Deoxy-D-ribose 1-phosphate <=> 2-Deoxy-D-ribose 5-phosphate (R02749, EC 5.4.2.7). Catalysed by phosphopentomutase: H9L11_03240.
* 2-Deoxy-D-ribose 5-phosphate <=> D-Glyceraldehyde 3-phosphate. 2-Deoxy-D-ribose 5-phosphate <=> D-Glyceraldehyde 3-phosphate + Acetaldehyde (R01066, EC 4.1.2.4). Catalysed by deoxyribose-phosphate aldolase: deoC (H9L11_03250).
* 2-Deoxy-D-ribose 5-phosphate <=> Deoxyribose. 2-Deoxy-D-ribose 5-phosphate + ADP <=> Deoxyribose + ATP (R02750, EC 2.7.1.15). Catalysed by ribokinase: rbsK.
* 3-Oxoacyl-[acyl-carrier protein] <=> (3R)-3-Hydroxyacyl-[acyl-carrier protein]. (3R)-3-Hydroxyacyl-[acyl-carrier protein] + NADP+ <=> 3-Oxoacyl-[acyl-carrier protein] + NADPH + H+ (R02767, EC 1.1.1.100). Catalysed by 3-oxoacyl-[acyl-carrier protein] reductase: fabG, H9L11_20080, H9L11_22215.
* (3R)-3-Hydroxyacyl-[acyl-carrier protein] <=> trans-2,3-Dehydroacyl-[acyl-carrier protein]. (3R)-3-Hydroxyacyl-[acyl-carrier protein] <=> trans-2,3-Dehydroacyl-[acyl-carrier protein] + H2O (R10208, EC 4.2.1.59). Catalysed by 3-hydroxyacyl-[acyl-carrier protein] dehydratase / trans-2-decenoyl-[acyl-carrier protein] isomerase: fabA; 3-hydroxyacyl-[acyl-carrier-protein] dehydratase: fabZ.
* UDP-N-acetylmuramoyl-L-alanine <=> UDP-N-acetylmuramoyl-L-alanyl-D-glutamate. ATP + UDP-N-acetylmuramoyl-L-alanine + D-Glutamate <=> ADP + Orthophosphate + UDP-N-acetylmuramoyl-L-alanyl-D-glutamate (R02783, EC 6.3.2.9). Catalysed by UDP-N-acetylmuramoylalanine--D-glutamate ligase: H9L11_09105.
* UDP-N-acetylmuramoyl-L-alanyl-gamma-D-glutamyl-L-lysine <=> UDPMurNAc(oyl-L-Ala-D-gamma-Glu-L-Lys-D-Ala-D-Ala). ATP + UDP-N-acetylmuramoyl-L-alanyl-gamma-D-glutamyl-L-lysine + D-Alanyl-D-alanine <=> ADP + Orthophosphate + UDPMurNAc(oyl-L-Ala-D-gamma-Glu-L-Lys-D-Ala-D-Ala) (R04573, EC 6.3.2.10). Catalysed by UDP-N-acetylmuramoyl-tripeptide--D-alanyl-D-alanine ligase: murF.
* UDPMurNAc(oyl-L-Ala-D-gamma-Glu-L-Lys-D-Ala-D-Ala) <=> MurAc(oyl-L-Ala-D-gamma-Glu-L-Lys-D-Ala-D-Ala)-diphospho-undecaprenol. UDPMurNAc(oyl-L-Ala-D-gamma-Glu-L-Lys-D-Ala-D-Ala) + di-trans,poly-cis-Undecaprenyl phosphate <=> UMP + MurAc(oyl-L-Ala-D-gamma-Glu-L-Lys-D-Ala-D-Ala)-diphospho-undecaprenol (R05629, EC 2.7.8.13). Catalysed by phospho-N-acetylmuramoyl-pentapeptide-transferase: mraY.
* MurAc(oyl-L-Ala-D-gamma-Glu-L-Lys-D-Ala-D-Ala)-diphospho-undecaprenol <=> Undecaprenyl-diphospho-N-acetylmuramoyl-(N-acetylglucosamine)-L-alanyl-gamma-D-glutamyl-L-lysyl-D-alanyl-D-alanine. MurAc(oyl-L-Ala-D-gamma-Glu-L-Lys-D-Ala-D-Ala)-diphospho-undecaprenol + UDP-N-acetyl-alpha-D-glucosamine <=> Undecaprenyl-diphospho-N-acetylmuramoyl-(N-acetylglucosamine)-L-alanyl-gamma-D-glutamyl-L-lysyl-D-alanyl-D-alanine + UDP (R05662, EC 2.4.1.227). Catalysed by UDP-N-acetylglucosamine--N-acetylmuramyl-(pentapeptide) pyrophosphoryl-undecaprenol N-acetylglucosamine transferase: murG.
* XTP <=> Xanthosine 5'-phosphate. XTP + H2O <=> Xanthosine 5'-phosphate + Diphosphate (R02720, EC 3.6.1.66). Catalysed by XTP/dITP diphosphohydrolase: H9L11_04240.
* Pantetheine <=> Pantetheine 4'-phosphate. ATP + Pantetheine <=> ADP + Pantetheine 4'-phosphate (R02971, EC 2.7.1.33). Catalysed by type I pantothenate kinase: H9L11_05870.
* N-Formyl-L-aspartate <=> L-Aspartate. N-Formyl-L-aspartate + H2O <=> Formate + L-Aspartate (R00526, EC 3.5.1.15). Catalysed by aspartoacylase: H9L11_19975.
* UDP-N-acetylmuramoyl-L-alanine <=> UDP-N-acetylmuramate. ATP + UDP-N-acetylmuramate + L-Alanine <=> ADP + Orthophosphate + UDP-N-acetylmuramoyl-L-alanine (R03193, EC 6.3.2.8). Catalysed by UDP-N-acetylmuramate--alanine ligase: murC (H9L11_09120).
* O-Acetyl-L-homoserine <=> L-Cystathionine. O-Acetyl-L-homoserine + L-Cysteine <=> L-Cystathionine + Acetate (R03217, EC 2.5.1.48). Catalysed by cystathionine gamma-synthase: H9L11_05045.
* 4-Trimethylammoniobutanal <=> 4-Trimethylammoniobutanoate. 4-Trimethylammoniobutanal + NAD+ + H2O <=> 4-Trimethylammoniobutanoate + NADH + H+ (R03283, EC 1.2.1.3). Catalysed by aldehyde dehydrogenase (NAD+): H9L11_18765.
* 3-Carboxy-cis,cis-muconate <=> 3,4-Dihydroxybenzoate. 3,4-Dihydroxybenzoate + Oxygen <=> 3-Carboxy-cis,cis-muconate (R01631, EC 1.13.11.3). Catalysed by protocatechuate 3,4-dioxygenase, beta subunit: H9L11_20185.
* 2-Carboxy-2,5-dihydro-5-oxofuran-2-acetate <=> 2-Oxo-2,3-dihydrofuran-5-acetate. 2-Carboxy-2,5-dihydro-5-oxofuran-2-acetate <=> 2-Oxo-2,3-dihydrofuran-5-acetate + CO2 (R03470, EC 4.1.1.44). Catalysed by 4-carboxymuconolactone decarboxylase: H9L11_19205.
* 2',3'-Cyclic AMP <=> 3'-AMP. 2',3'-Cyclic AMP + H2O <=> 3'-AMP (R03537, EC 3.1.4.16). Catalysed by 2',3'-cyclic-nucleotide 2'-phosphodiesterase / 3'-nucleotidase: cpdB (H9L11_08430).
* 3'-AMP <=> Adenosine. 3'-AMP + H2O <=> Adenosine + Orthophosphate (R01562, EC 3.1.3.6). Catalysed by 2',3'-cyclic-nucleotide 2'-phosphodiesterase / 3'-nucleotidase: cpdB; 5'/3'-nucleotidase: surE.
* 2',3'-Cyclic UMP <=> 3'-UMP. 2',3'-Cyclic UMP + H2O <=> 3'-UMP (R03538, EC 3.1.4.16). Catalysed by 2',3'-cyclic-nucleotide 2'-phosphodiesterase / 3'-nucleotidase: cpdB.
* 3'-UMP <=> Uridine. 3'-UMP + H2O <=> Uridine + Orthophosphate (R01877, EC 3.1.3.6). Catalysed by 2',3'-cyclic-nucleotide 2'-phosphodiesterase / 3'-nucleotidase: cpdB; 5'/3'-nucleotidase: surE.
* Carbamate <=> Carbamoyl phosphate. ATP + Carbamate <=> ADP + Carbamoyl phosphate (R01395, EC 6.3.5.5). Catalysed by carbamoyl-phosphate synthase large subunit: carB; carbamoyl-phosphate synthase small subunit: carA.
* Glutaminyl-tRNA <=> L-Glutamine. ATP + L-Glutamine + tRNA(Gln) <=> AMP + Diphosphate + Glutaminyl-tRNA (R03652, EC 6.1.1.18). Catalysed by glutaminyl-tRNA synthetase: glnS (H9L11_11190).
* Phylloquinone <=> Phylloquinol. Phylloquinone + NADH + H+ <=> Phylloquinol + NAD+ (R03816, EC 1.6.5.2). Catalysed by NAD(P)H dehydrogenase (quinone): wrbA, H9L11_17270.
* 2',3'-Cyclic CMP <=> 3'-CMP. 2',3'-Cyclic CMP + H2O <=> 3'-CMP (R03929, EC 3.1.4.16). Catalysed by 2',3'-cyclic-nucleotide 2'-phosphodiesterase / 3'-nucleotidase: cpdB.
* 3'-CMP <=> Cytidine. 3'-CMP + H2O <=> Cytidine + Orthophosphate (R02370, EC 3.1.3.6). Catalysed by 2',3'-cyclic-nucleotide 2'-phosphodiesterase / 3'-nucleotidase: cpdB; 5'/3'-nucleotidase: surE.
* 3-Hydroxyisovaleryl-CoA <=> 3-Methylcrotonyl-CoA. 3-Hydroxyisovaleryl-CoA <=> 3-Methylcrotonyl-CoA + H2O (R04137, EC 4.2.1.17). Catalysed by 3-hydroxyacyl-CoA dehydrogenase / enoyl-CoA hydratase / 3-hydroxybutyryl-CoA epimerase: fadJ; 3-hydroxyacyl-CoA dehydrogenase / enoyl-CoA hydratase / 3-hydroxybutyryl-CoA epimerase / enoyl-CoA isomerase: fadB.
* 2-Aminoethylphosphonate <=> Phosphonoacetaldehyde. 2-Aminoethylphosphonate + Pyruvate <=> Phosphonoacetaldehyde + L-Alanine (R04152, EC 2.6.1.37). Catalysed by 2-aminoethylphosphonate-pyruvate transaminase: phnW (H9L11_16065).
* Globoside <=> alpha-D-Galactosyl-(1->4)-beta-D-galactosyl-(1->4)-beta-D-glucosyl-(1<->1)-ceramide. alpha-D-Galactosyl-(1->4)-beta-D-galactosyl-(1->4)-beta-D-glucosyl-(1<->1)-ceramide + N-Acetyl-D-galactosamine <=> Globoside + H2O (R04184, EC 3.2.1.52). Catalysed by hexosaminidase: H9L11_03505, H9L11_10865.
* alpha-D-Galactosyl-(1->4)-beta-D-galactosyl-(1->4)-beta-D-glucosyl-(1<->1)-ceramide <=> Lactosylceramide. alpha-D-Galactosyl-(1->4)-beta-D-galactosyl-(1->4)-beta-D-glucosyl-(1<->1)-ceramide + H2O <=> D-Galactose + Lactosylceramide (R03618, EC 3.2.1.22). Catalysed by alpha-galactosidase: H9L11_12745.
* (2S,3S)-3-Hydroxy-2-methylbutanoyl-CoA <=> 2-Methylacetoacetyl-CoA. (2S,3S)-3-Hydroxy-2-methylbutanoyl-CoA + NAD+ <=> 2-Methylacetoacetyl-CoA + NADH + H+ (R04203, EC 1.1.1.35). Catalysed by 3-hydroxyacyl-CoA dehydrogenase / enoyl-CoA hydratase / 3-hydroxybutyryl-CoA epimerase: fadJ; 3-hydroxyacyl-CoA dehydrogenase / enoyl-CoA hydratase / 3-hydroxybutyryl-CoA epimerase / enoyl-CoA isomerase: fadB.
* (2S,3S)-3-Hydroxy-2-methylbutanoyl-CoA <=> 2-Methylbut-2-enoyl-CoA. (2S,3S)-3-Hydroxy-2-methylbutanoyl-CoA <=> 2-Methylbut-2-enoyl-CoA + H2O (R04204, EC 4.2.1.17). Catalysed by 3-hydroxyacyl-CoA dehydrogenase / enoyl-CoA hydratase / 3-hydroxybutyryl-CoA epimerase: fadJ; 3-hydroxyacyl-CoA dehydrogenase / enoyl-CoA hydratase / 3-hydroxybutyryl-CoA epimerase / enoyl-CoA isomerase: fadB.
* N-Acetyl-D-galactosaminyl-(N-acetylneuraminyl)-D-galactosyl-D-glucosylceramide <=> GM3. N-Acetyl-D-galactosaminyl-(N-acetylneuraminyl)-D-galactosyl-D-glucosylceramide + H2O <=> GM3 + N-Acetyl-D-galactosamine (R04586, EC 3.2.1.52). Catalysed by hexosaminidase: H9L11_03505, H9L11_10865.
* 5-Hydroxyindoleacetaldehyde <=> 5-Hydroxyindoleacetate. 5-Hydroxyindoleacetaldehyde + NAD+ + H2O <=> 5-Hydroxyindoleacetate + H+ + NADH (R04903, EC 1.2.1.3). Catalysed by aldehyde dehydrogenase (NAD+): H9L11_18765.
* L-Selenocysteine <=> L-Selenocystathionine. O-Phosphorylhomoserine + L-Selenocysteine <=> L-Selenocystathionine + Orthophosphate (R04944, EC 2.5.1.48). Catalysed by cystathionine gamma-synthase: H9L11_05045.
* L-Selenocystathionine <=> Selenohomocysteine. L-Selenocystathionine + H2O <=> Selenohomocysteine + Ammonia + Pyruvate (R04941, EC 4.4.1.13). Catalysed by cysteine-S-conjugate beta-lyase: H9L11_12840.
* Selenohomocysteine <=> L-Selenomethionine. Selenohomocysteine + 5-Methyltetrahydropteroyltri-L-glutamate <=> L-Selenomethionine + Tetrahydropteroyltri-L-glutamate (R09365, EC 2.1.1.13, 2.1.1.14). Catalysed by 5-methyltetrahydrofolate--homocysteine methyltransferase: metH; 5-methyltetrahydropteroyltriglutamate--homocysteine methyltransferase: metE, H9L11_01190.
* L-Selenomethionine <=> Selenomethionyl-tRNA(Met). ATP + L-Selenomethionine + tRNA(Met) <=> AMP + Diphosphate + Selenomethionyl-tRNA(Met) (R04773, EC 6.1.1.10). Catalysed by methionyl-tRNA synthetase: metG (H9L11_01555).
* L-Selenocysteine <=> L-Selenocystathionine. O-Succinyl-L-homoserine + L-Selenocysteine <=> L-Selenocystathionine + Succinate (R04946, EC 2.5.1.48). Catalysed by cystathionine gamma-synthase: H9L11_05045.
* GA2 <=> Lactosylceramide. GA2 + H2O <=> Lactosylceramide + N-Acetyl-D-galactosamine (R03492, EC 3.2.1.52). Catalysed by hexosaminidase: H9L11_03505, H9L11_10865.
* 2',3'-Cyclic GMP <=> Guanosine 3'-phosphate. 2',3'-Cyclic GMP + H2O <=> Guanosine 3'-phosphate (R05135, EC 3.1.4.16). Catalysed by 2',3'-cyclic-nucleotide 2'-phosphodiesterase / 3'-nucleotidase: cpdB.
* Guanosine 3'-phosphate <=> Guanosine. Guanosine 3'-phosphate + H2O <=> Guanosine + Orthophosphate (R02148, EC 3.1.3.6). Catalysed by 2',3'-cyclic-nucleotide 2'-phosphodiesterase / 3'-nucleotidase: cpdB; 5'/3'-nucleotidase: surE.
* trans-3-Chloroacrylic acid <=> trans-3-Chloroallyl aldehyde. trans-3-Chloroallyl aldehyde + H2O <=> trans-3-Chloroacrylic acid + 2 H+ (R05237, EC 1.2.1.3). Catalysed by aldehyde dehydrogenase (NAD+): H9L11_18765.
* trans-3-Chloroallyl aldehyde <=> trans-3-Chloro-2-propene-1-ol. trans-3-Chloro-2-propene-1-ol + NAD+ <=> trans-3-Chloroallyl aldehyde + NADH + H+ (R05233, EC 1.1.1.1). Catalysed by S-(hydroxymethyl)glutathione dehydrogenase / alcohol dehydrogenase: H9L11_16905; acetaldehyde dehydrogenase / alcohol dehydrogenase: adhE; alcohol dehydrogenase: yiaY.
* cis-3-Chloroacrylic acid <=> cis-3-Chloroallyl aldehyde. cis-3-Chloroallyl aldehyde + H2O <=> cis-3-Chloroacrylic acid + 2 H+ (R05238, EC 1.2.1.3). Catalysed by aldehyde dehydrogenase (NAD+): H9L11_18765.
* cis-3-Chloroallyl aldehyde <=> cis-3-Chloro-2-propene-1-ol. cis-3-Chloro-2-propene-1-ol + NAD+ <=> cis-3-Chloroallyl aldehyde + NADH + H+ (R05234, EC 1.1.1.1). Catalysed by S-(hydroxymethyl)glutathione dehydrogenase / alcohol dehydrogenase: H9L11_16905; acetaldehyde dehydrogenase / alcohol dehydrogenase: adhE; alcohol dehydrogenase: yiaY.
* Chloroacetic acid <=> Chloroacetaldehyde. Chloroacetaldehyde + NAD+ + H2O <=> Chloroacetic acid + NADH + H+ (R05286, EC 1.2.1.3). Catalysed by aldehyde dehydrogenase (NAD+): H9L11_18765.
* cis-2-Chloro-4-carboxymethylenebut-2-en-1,4-olide <=> 2-Chloromaleylacetate. cis-2-Chloro-4-carboxymethylenebut-2-en-1,4-olide + H2O <=> 2-Chloromaleylacetate (R05511, EC 3.1.1.45). Catalysed by carboxymethylenebutenolidase: H9L11_20440.
* Reduced riboflavin <=> Riboflavin. Reduced riboflavin + NADP+ <=> Riboflavin + NADPH + H+ (R05707, EC 1.5.1.41). Catalysed by NAD(P)H-flavin reductase: fre.
* L-Allothreonine <=> Glycine. L-Allothreonine <=> Glycine + Acetaldehyde (R06171, EC 4.1.2.48). Catalysed by threonine aldolase: ltaE.
* 4-Fluoromuconolactone <=> 2-Maleylacetate. 4-Fluoromuconolactone + H2O <=> 2-Maleylacetate + Hydrofluoric acid (R08121, EC 3.1.1.45). Catalysed by carboxymethylenebutenolidase: H9L11_20440.
* Reduced riboflavin <=> Riboflavin. Reduced riboflavin + NAD+ <=> Riboflavin + NADH + H+ (R09750, EC 1.5.1.41). Catalysed by NAD(P)H-flavin reductase: fre.
* Propane-1,2-diol <=> Hydroxyacetone. Propane-1,2-diol + NAD+ <=> Hydroxyacetone + NADH + H+ (R10717, EC 1.1.1.6). Catalysed by glycerol dehydrogenase: H9L11_08755.
* (S)-2-Aminobutanoate <=> 2-Oxobutanoate. (S)-2-Aminobutanoate + 2-Oxoglutarate <=> 2-Oxobutanoate + L-Glutamate (R10991, EC 2.6.1.42). Catalysed by branched-chain amino acid aminotransferase: ilvE.
* (S)-2-Aminobutanoate <=> gamma-L-Glutamyl-L-2-aminobutyrate. ATP + L-Glutamate + (S)-2-Aminobutanoate <=> ADP + Orthophosphate + gamma-L-Glutamyl-L-2-aminobutyrate (R10993, EC 6.3.2.2). Catalysed by glutamate---cysteine ligase: H9L11_03750.
* gamma-L-Glutamyl-L-2-aminobutyrate <=> Ophthalmate. ATP + gamma-L-Glutamyl-L-2-aminobutyrate + Glycine <=> ADP + Orthophosphate + Ophthalmate (R10994, EC 6.3.2.3). Catalysed by glutathione synthase: gshB.
* H. pylori KDO2-lipid IVA <=> Stearoyl-KDO2-lipid IVA. Octadecanoyl-[acyl-carrier protein] + H. pylori KDO2-lipid IVA <=> Stearoyl-KDO2-lipid IVA + Acyl-carrier protein (R12193, EC 2.3.1.-). Catalysed by Kdo2-lipid IVA lauroyltransferase/acyltransferase: H9L11_03605, H9L11_07820, lpxL.
* Acyl-[acyl-carrier protein] <=> Acyl phosphate. Acyl-[acyl-carrier protein] + Orthophosphate <=> Acyl phosphate + Acyl-carrier protein (R12240, EC 2.3.1.274). Catalysed by phosphate acyltransferase: plsX (H9L11_01490).
* Acyl-[acyl-carrier protein] + Malonyl-[acyl-carrier protein] <=> 3-Oxoacyl-[acyl-carrier protein] + CO2 + Acyl-carrier protein (R02768, EC 2.3.1.179, 2.3.1.41). Catalysed by 3-oxoacyl-[acyl-carrier-protein] synthase I: fabB, H9L11_11445; 3-oxoacyl-[acyl-carrier-protein] synthase II: fabF, H9L11_11430.

## Other genes on the map
* ccoN (H9L11_14850): (GenBank) cytochrome-c oxidase, cbb3-type subunit I [K00404; EC 7.1.1.9]
* ccoO (H9L11_14845): (GenBank) cytochrome-c oxidase, cbb3-type subunit II [K00405]
* ccoP (H9L11_14835): (GenBank) cytochrome-c oxidase, cbb3-type subunit III [K00406]
* H9L11_14840: CcoQ/FixQ family Cbb3-type cytochrome c oxidase assembly chaperone [K00407]
* petA (H9L11_09015): (GenBank) ubiquinol-cytochrome c reductase iron-sulfur subunit [K00411; EC 7.1.1.8]
* H9L11_09020: cytochrome bc complex cytochrome b subunit [K00412]
* H9L11_09025: cytochrome c1 [K00413]
* cydX (H9L11_12250): (GenBank) cytochrome bd-I oxidase subunit CydX [K00424; EC 7.1.1.7]
* H9L11_21830: fatty acid desaturase [K00507; EC 1.14.19.1]
* atpB (H9L11_06815): (GenBank) F0F1 ATP synthase subunit [K02108]
* atpF (H9L11_06805): (GenBank) F0F1 ATP synthase subunit [K02109]
* atpE (H9L11_06810): (GenBank) F0F1 ATP synthase subunit [K02110]
* atpA (H9L11_06795): (GenBank) F0F1 ATP synthase subunit alpha [K02111; EC 7.1.2.2, 7.2.2.1]
* atpD (H9L11_06785): (GenBank) F0F1 ATP synthase subunit beta [K02112; EC 7.1.2.2, 7.2.2.1]
* atpH (H9L11_06800): (GenBank) F0F1 ATP synthase subunit delta [K02113]
* atpC (H9L11_06780): (GenBank) F0F1 ATP synthase subunit epsilon [K02114]
* atpG (H9L11_06790): (GenBank) F0F1 ATP synthase subunit gamma [K02115]
* H9L11_19555: cytochrome c oxidase assembly protein [K02258]
* ctaD (H9L11_19550): (GenBank) cytochrome c oxidase subunit I [K02274; EC 7.1.1.9]
* coxB (H9L11_19545): (GenBank) cytochrome c oxidase subunit II [K02275; EC 7.1.1.9]
* H9L11_19560: cytochrome c oxidase subunit 3 [K02276; EC 7.1.1.9]
* cyoC (H9L11_20095): (GenBank) cytochrome o ubiquinol oxidase subunit III [K02299]
* cyoD (H9L11_20100): (GenBank) cytochrome o ubiquinol oxidase subunit IV [K02300]
* nagB (H9L11_17060): (GenBank) glucosamine-6-phosphate deaminase [K02564; EC 3.5.99.6]
* waaF (H9L11_07945): (GenBank) lipopolysaccharide heptosyltransferase II [K02843; EC 2.4.99.24]
* H9L11_07935: O-antigen ligase family protein [K02847; EC 2.4.99.26]
* torC (H9L11_12735): (GenBank) pentaheme c-type cytochrome TorC [K03532]
* torD (H9L11_12145): (GenBank) molecular chaperone TorD [K03533]
* H9L11_09085: peptidoglycan glycosyltransferase FtsI [K03587; EC 3.4.16.4]
* mtgA (H9L11_17835): (GenBank) monofunctional biosynthetic peptidoglycan transglycosylase [K03814; EC 2.4.99.28]
* H9L11_11860: NAD(P)/FAD-dependent oxidoreductase [K03885; EC 1.6.5.9]
* mrcB (H9L11_03560): (GenBank) penicillin-binding protein 1B [K05365; EC 2.4.99.28, 3.4.16.4]
* H9L11_04975: PBP1A family penicillin-binding protein [K05366; EC 2.4.99.28, 3.4.16.4]
* mrdA (H9L11_10605): (GenBank) penicillin-binding protein 2 [K05515; EC 3.4.16.4]
* H9L11_10590: serine hydrolase [K07258; EC 3.4.16.4]
* H9L11_17970: D-alanyl-D-alanine carboxypeptidase [K07258; EC 3.4.16.4]
* H9L11_23295: D-alanyl-D-alanine carboxypeptidase [K07258; EC 3.4.16.4]
* dacB (H9L11_03415): (GenBank) serine-type D-Ala-D-Ala carboxypeptidase [K07259; EC 3.4.16.4, 3.4.21.-]
* H9L11_16735: NapC/NirT family cytochrome c [K07821]
* H9L11_03295: SCP2 domain-containing protein [K24843]

## Modules complete in this genome
* Valine/isoleucine biosynthesis, pyruvate => valine / 2-oxobutanoate => isoleucine (M00019)
* Serine biosynthesis, glycerate-3P => serine (M00020)
* Cysteine biosynthesis, serine => cysteine (M00021)
* Shikimate pathway, phosphoenolpyruvate + erythrose-4P => chorismate (M00022)
* Tryptophan biosynthesis, chorismate => tryptophan (M00023)
* Phenylalanine biosynthesis, chorismate => phenylpyruvate => phenylalanine (M00024)
* Tyrosine biosynthesis, chorismate => HPP => tyrosine (M00025)
* Riboflavin biosynthesis, plants and bacteria, GTP => riboflavin/FMN/FAD (M00125)
* Tetrahydrofolate biosynthesis, GTP => THF (M00126)
* Fumarate reductase, prokaryotes (M00150)
* C10-C20 isoprenoid biosynthesis, bacteria (M00364)
* Histidine biosynthesis, PRPP => histidine (M00026)
* Ornithine biosynthesis, glutamate => ornithine (M00028)
* Thiamine biosynthesis, prokaryotes, AIR (+ DXP/tyrosine) => TMP/TPP (M00127)
* De novo purine biosynthesis, PRPP + glutamine => IMP (M00048)
* Adenine ribonucleotide biosynthesis, IMP => ADP,ATP (M00049)
* Guanine ribonucleotide biosynthesis, IMP => GDP,GTP (M00050)
* De novo pyrimidine biosynthesis, glutamine (+ PRPP) => UMP (M00051)
* Pyrimidine ribonucleotide biosynthesis, UMP => UDP/UTP,CDP/CTP (M00052)
* Cytochrome c oxidase, cbb3-type (M00156)
* Ectoine biosynthesis, aspartate => ectoine (M00033)
* Deoxyribonucleotide biosynthesis, ADP/GDP/CDP/UDP => dATP/dGTP/dCTP/dUTP (M00053)
* Leucine degradation, leucine => acetoacetate + acetyl-CoA (M00036)
* beta-Oxidation, acyl-CoA synthesis (M00086)
* KDO2-lipid A biosynthesis, Raetz pathway, LpxL-LpxM type (M00060)
* ADP-LDmanHep biosynthesis, sedoheptulose-7P => ADP-LDmanHep (M00064)
* C1-unit interconversion, prokaryotes (M00140)
* Cytochrome bd ubiquinol oxidase (M00153)
* Tyrosine degradation, tyrosine => homogentisate (M00044)
* Histidine degradation, histidine => N-formiminoglutamate => glutamate (M00045)
* Succinate dehydrogenase, prokaryotes (M00149)
* Citrate cycle, first carbon oxidation, oxaloacetate => 2-oxoglutarate (M00010)
* Citrate cycle, second carbon oxidation, 2-oxoglutarate => oxaloacetate (M00011)
* Glyoxylate cycle (M00012)
* Glycolysis, core module involving three-carbon compounds (M00002)
* Gluconeogenesis, oxaloacetate => fructose-6P (M00003)
* Pentose phosphate pathway (Pentose phosphate cycle) (M00004)
* PRPP biosynthesis, ribose-5P => PRPP (M00005)
* Pentose phosphate pathway, oxidative phase, glucose-6P => ribulose-5P (M00006)
* NAD biosynthesis, aspartate => quinolinate => NAD (M00115)
* Menaquinone biosynthesis, chorismate (+ polyprenyl-PP) => menaquinol (M00116)
* Ubiquinone biosynthesis, prokaryotes, chorismate (+ polyprenyl-PP) => ubiquinol (M00117)
* Glutathione biosynthesis, glutamate => glutathione (M00118)
* Pentose phosphate pathway, non-oxidative phase, fructose-6P => ribose-5P (M00007)
* Entner-Doudoroff pathway, glucose-6P => glyceraldehyde-3P + pyruvate (M00008)
* Citrate cycle (TCA cycle, Krebs cycle) (M00009)
* Proline biosynthesis, glutamate => proline (M00015)
* Lysine biosynthesis, succinyl-DAP pathway, aspartate => lysine (M00016)
* Methionine biosynthesis, aspartate => homoserine => methionine (M00017)
* Threonine biosynthesis, aspartate => homoserine => threonine (M00018)
* Coenzyme A biosynthesis, pantothenate => CoA (M00120)
* Heme biosynthesis, plants and bacteria, glutamate => heme (M00121)
* Cobalamin biosynthesis, cobyrinate a,c-diamide => cobalamin (M00122)
* Biotin biosynthesis, pimeloyl-ACP/CoA => biotin (M00123)
* Pyridoxal phosphate biosynthesis, erythrose-4P => pyridoxal-P (M00124)
* C5 isoprenoid biosynthesis, non-mevalonate pathway (M00096)
* Assimilatory sulfate reduction, sulfate => H2S (M00176)
* Cytochrome bc1 complex respiratory unit (M00151)
* Cytochrome c oxidase, prokaryotes (M00155)
* Betaine biosynthesis, choline => betaine (M00555)
* Glycine cleavage system (M00621)
* Cytochrome o ubiquinol oxidase (M00417)
* Dissimilatory nitrate reduction, nitrate => ammonia (M00530)
* Isoleucine biosynthesis, threonine => 2-oxobutanoate => isoleucine (M00570)
* F-type ATPase, prokaryotes and chloroplasts (M00157)
* Phosphate acetyltransferase-acetate kinase pathway, acetyl-CoA => acetate (M00579)
* Leucine biosynthesis, 2-oxoisovalerate => 2-oxoisocaproate (M00432)
* Fatty acid biosynthesis, initiation (M00082)
* Fatty acid biosynthesis, elongation (M00083)
* CAM (Crassulacean acid metabolism), dark (M00168)
* Pyruvate oxidation, pyruvate => acetyl-CoA (M00307)
* beta-Oxidation (M00087)
* Phosphatidylethanolamine (PE) biosynthesis, PA => PS => PE (M00093)
* Arginine biosynthesis, ornithine => arginine (M00844)
* Glycogen degradation, glycogen => glucose-6P (M00855)
* dTDP-L-Rha biosynthesis, Glc-1P => dTDP-L-Rha (M00793)
* Glycogen biosynthesis, glucose-1P => glycogen/starch (M00854)
* Lipoic acid biosynthesis, plants and bacteria, octanoyl-ACP => dihydrolipoyl-E2/H (M00881)
* Molybdenum cofactor biosynthesis, GTP => molybdenum cofactor (M00880)
* Hydroxyproline degradation, trans-4-hydroxy-L-proline => 2-oxoglutarate (M00948)
* Proline degradation, proline => glutamate (M00970)
* UDP-GlcNAc biosynthesis, prokaryotes, Fru-6P => UDP-GlcNAc (M00909)
* Ectoine degradation, ectoine => aspartate (M00919)
* Thiamine salvage pathway, HMP/HET => TMP (M00899)
* Ubiquinone biosynthesis, O2-independent, prokaryotes, chorismate (+ polyprenyl-PP) => ubiquinol (M00989)
* UDP-MurNAc biosynthesis, Fru-6P => UDP-MurNAc (M00995)
* PreQ1 biosynthesis, GTP => 7-Aminomethyl-7-deazaguanine (M00988)
* Methylcitrate cycle (M00982)
